# Metabolic pathways - Cupriavidus taiwanensis (part 5 of 10)
KEGG pathway cti01100
Organism: Cupriavidus taiwanensis (Prokaryotes > Bacteria > Betaproteobacteria > Cupriavidus)
Genes are placed on KEGG's reference pathway by orthology. The organism may not use every step.

## KDO2-lipid A biosynthesis, Raetz pathway, LpxL-LpxM type (module M00060, partly present)
9. KDO2-lipid IVA <=> Lauroyl-KDO2-lipid IV(A). Dodecanoyl-[acyl-carrier protein] + KDO2-lipid IVA <=> Lauroyl-KDO2-lipid IV(A) + Acyl-carrier protein (R05146, EC 2.3.1.241). Catalysed by Kdo2-lipid IVA lauroyltransferase/acyltransferase: RALTA_A0172, RALTA_A0173, htrB (RALTA_B0739).
10. Lauroyl-KDO2-lipid IV(A) <=> KDO2-lipid A. Reaction R05075. No gene is listed for this step.

## Methionine biosynthesis, aspartate => homoserine => methionine (module M00017, partly present)
1. L-Aspartate <=> 4-Phospho-L-aspartate. Reaction R00480 (lysC), as in step 1 of module M00016.
2. 4-Phospho-L-aspartate <=> L-Aspartate 4-semialdehyde. Reaction R02291 (asd), as in step 2 of module M00016.
3. L-Aspartate 4-semialdehyde <=> L-Homoserine. Reaction R01773 (hom), as in step 3 of module M00018. Alternatively: Reaction R01775 (hom), as in step 3 of module M00018.
4. L-Homoserine <=> O-Succinyl-L-homoserine. Succinyl-CoA + L-Homoserine <=> CoA + O-Succinyl-L-homoserine (R01777, EC 2.3.1.46). Catalysed by homoserine O-acetyltransferase/O-succinyltransferase: metX (RALTA_A0154).
5. O-Succinyl-L-homoserine <=> L-Cystathionine. Reaction R03260. No gene is listed for this step.
6. From the product of step 3: L-Homoserine <=> O-Phospho-L-homoserine. Reaction R01771 (thrB), as in step 4 of module M00018.
7. O-Phospho-L-homoserine <=> L-Cystathionine. Reaction R13363. No gene is listed for this step.
8. L-Cystathionine <=> L-Homocysteine. L-Cystathionine + H2O <=> L-Homocysteine + Ammonia + Pyruvate (R01286, EC 4.4.1.13). Catalysed by cysteine-S-conjugate beta-lyase: metC (RALTA_A1361), metC (RALTA_B1909).
9. L-Homocysteine <=> L-Methionine. 5-Methyltetrahydrofolate + L-Homocysteine <=> Tetrahydrofolate + L-Methionine (R00946, EC 2.1.1.13). Catalysed by 5-methyltetrahydrofolate--homocysteine methyltransferase: metHa (RALTA_A0093), metHb (RALTA_A0094). Alternatively: 5-Methyltetrahydropteroyltri-L-glutamate + L-Homocysteine <=> Tetrahydropteroyltri-L-glutamate + L-Methionine (R04405, EC 2.1.1.14). Catalysed by 5-methyltetrahydropteroyltriglutamate--homocysteine methyltransferase: metE (RALTA_B1420).

## Pimeloyl-ACP biosynthesis, BioC-BioH pathway, malonyl-ACP => pimeloyl-ACP (module M00572, partly present)
1. Malonyl-[acyl-carrier protein] <=> Malonyl-[acp] methyl ester. S-Adenosyl-L-methionine + Malonyl-[acyl-carrier protein] <=> S-Adenosyl-L-homocysteine + Malonyl-[acp] methyl ester (R09543, EC 2.1.1.197). Catalysed by malonyl-CoA O-methyltransferase: RALTA_A0284.
2. Malonyl-[acp] methyl ester <=> 3-Ketoglutaryl-[acp] methyl ester. Malonyl-[acp] methyl ester + Malonyl-[acyl-carrier protein] <=> 3-Ketoglutaryl-[acp] methyl ester + CO2 + Acyl-carrier protein (R10115, EC 2.3.1.179, 2.3.1.41). Catalysed by 3-oxoacyl-[acyl-carrier-protein] synthase I: RALTA_B1477; 3-oxoacyl-[acyl-carrier-protein] synthase II: fabF.
3. 3-Ketoglutaryl-[acp] methyl ester <=> 3-Hydroxyglutaryl-[acp] methyl ester. 3-Ketoglutaryl-[acp] methyl ester + NADPH + H+ <=> 3-Hydroxyglutaryl-[acp] methyl ester + NADP+ (R10116, EC 1.1.1.100). Catalysed by 3-oxoacyl-[acyl-carrier protein] reductase: RALTA_A0729, RALTA_A0876, fabG1, RALTA_A2639, RALTA_B0209, RALTA_B0508, fabG2.
4. 3-Hydroxyglutaryl-[acp] methyl ester <=> Enoylglutaryl-[acp] methyl ester. 3-Hydroxyglutaryl-[acp] methyl ester <=> Enoylglutaryl-[acp] methyl ester + H2O (R10117, EC 4.2.1.59). Catalysed by 3-hydroxyacyl-[acyl-carrier-protein] dehydratase: fabZ.
5. Enoylglutaryl-[acp] methyl ester <=> Glutaryl-[acp] methyl ester. Enoylglutaryl-[acp] methyl ester + NADPH + H+ <=> Glutaryl-[acp] methyl ester + NADP+ (R10118, EC 1.3.1.10). Catalysed by enoyl-[acyl-carrier protein] reductase I: fabI2, fabI1.
6. Glutaryl-[acp] methyl ester <=> 3-Ketopimeloyl-[acp] methyl ester. Glutaryl-[acp] methyl ester + Malonyl-[acyl-carrier protein] <=> 3-Ketopimeloyl-[acp] methyl ester + CO2 + Acyl-carrier protein (R10119, EC 2.3.1.179, 2.3.1.41). Catalysed by 3-oxoacyl-[acyl-carrier-protein] synthase I: RALTA_B1477; 3-oxoacyl-[acyl-carrier-protein] synthase II: fabF.
7. 3-Ketopimeloyl-[acp] methyl ester <=> 3-Hydroxypimeloyl-[acp] methyl ester. 3-Ketopimeloyl-[acp] methyl ester + NADPH + H+ <=> 3-Hydroxypimeloyl-[acp] methyl ester + NADP+ (R10120, EC 1.1.1.100). Catalysed by 3-oxoacyl-[acyl-carrier protein] reductase: RALTA_A0729, RALTA_A0876, fabG1, RALTA_A2639, RALTA_B0209, RALTA_B0508, fabG2.
8. 3-Hydroxypimeloyl-[acp] methyl ester <=> Enoylpimeloyl-[acp] methyl ester. 3-Hydroxypimeloyl-[acp] methyl ester <=> Enoylpimeloyl-[acp] methyl ester + H2O (R10121, EC 4.2.1.59). Catalysed by 3-hydroxyacyl-[acyl-carrier-protein] dehydratase: fabZ.
9. Enoylpimeloyl-[acp] methyl ester <=> Pimeloyl-[acyl-carrier protein] methyl ester. Enoylpimeloyl-[acp] methyl ester + NADPH + H+ <=> Pimeloyl-[acyl-carrier protein] methyl ester + NADP+ (R10122, EC 1.3.1.10). Catalysed by enoyl-[acyl-carrier protein] reductase I: fabI2, fabI1.
10. Pimeloyl-[acyl-carrier protein] methyl ester <=> Pimeloyl-[acyl-carrier protein]. Reaction R09725. No gene is listed for this step.

## Riboflavin biosynthesis, plants and bacteria, GTP => riboflavin/FMN/FAD (module M00125, partly present)
1. GTP <=> 2,5-Diamino-6-(5-phospho-D-ribosylamino)pyrimidin-4(3H)-one. GTP + 4 H2O <=> Formate + 2,5-Diamino-6-(5-phospho-D-ribosylamino)pyrimidin-4(3H)-one + 2 Orthophosphate (R00425, EC 3.5.4.25). Catalysed by GTP cyclohydrolase II: ribA (RALTA_B1415); 3,4-dihydroxy 2-butanone 4-phosphate synthase / GTP cyclohydrolase II: ribAB1 (RALTA_A2338), ribAB2 (RALTA_B0481).
2. 2,5-Diamino-6-(5-phospho-D-ribosylamino)pyrimidin-4(3H)-one <=> 5-Amino-6-(5'-phosphoribosylamino)uracil. 2,5-Diamino-6-(5-phospho-D-ribosylamino)pyrimidin-4(3H)-one + H2O <=> 5-Amino-6-(5'-phosphoribosylamino)uracil + Ammonia (R03459, EC 3.5.4.26). Catalysed by diaminohydroxyphosphoribosylaminopyrimidine deaminase / 5-amino-6-(5-phosphoribosylamino)uracil reductase: ribD (RALTA_A2336).
3. 5-Amino-6-(5'-phosphoribosylamino)uracil <=> 5-Amino-6-(5'-phospho-D-ribitylamino)uracil. 5-Amino-6-(5'-phospho-D-ribitylamino)uracil + NADP+ <=> 5-Amino-6-(5'-phosphoribosylamino)uracil + NADPH + H+ (R03458, EC 1.1.1.193). Catalysed by diaminohydroxyphosphoribosylaminopyrimidine deaminase / 5-amino-6-(5-phosphoribosylamino)uracil reductase: ribD.
4. 5-Amino-6-(5'-phospho-D-ribitylamino)uracil <=> 5-Amino-6-(1-D-ribitylamino)uracil. Reaction R07280. No gene is listed for this step.
5. New starting compound: D-Ribulose 5-phosphate <=> L-3,4-Dihydroxybutan-2-one 4-phosphate. D-Ribulose 5-phosphate <=> L-3,4-Dihydroxybutan-2-one 4-phosphate + Formate (R07281, EC 4.1.99.12). Catalysed by 3,4-dihydroxy 2-butanone 4-phosphate synthase: ribB (RALTA_B1130); 3,4-dihydroxy 2-butanone 4-phosphate synthase / GTP cyclohydrolase II: ribAB1, ribAB2.
6. 5-Amino-6-(1-D-ribitylamino)uracil + L-3,4-Dihydroxybutan-2-one 4-phosphate <=> 6,7-Dimethyl-8-(D-ribityl)lumazine. 5-Amino-6-(1-D-ribitylamino)uracil + L-3,4-Dihydroxybutan-2-one 4-phosphate <=> 6,7-Dimethyl-8-(D-ribityl)lumazine + 2 H2O + Orthophosphate (R04457, EC 2.5.1.78). Catalysed by 6,7-dimethyl-8-ribityllumazine synthase: ribE1 (RALTA_A2339), ribE2 (pRALTA_0326).
7. 6,7-Dimethyl-8-(D-ribityl)lumazine <=> Riboflavin. 2 6,7-Dimethyl-8-(D-ribityl)lumazine <=> Riboflavin + 5-Amino-6-(1-D-ribitylamino)uracil (R00066, EC 2.5.1.9). Catalysed by riboflavin synthase: ribC (RALTA_A2337).
8. Riboflavin <=> FMN. ATP + Riboflavin <=> ADP + FMN (R00549, EC 2.7.1.26). Catalysed by riboflavin kinase / FMN adenylyltransferase: ribF (RALTA_A2520).
9. FMN <=> FAD. ATP + FMN <=> Diphosphate + FAD (R00161, EC 2.7.7.2). Catalysed by riboflavin kinase / FMN adenylyltransferase: ribF.

## Ubiquinone biosynthesis, prokaryotes, chorismate (+ polyprenyl-PP) => ubiquinol (module M00117, partly present)
1. Chorismate <=> 4-Hydroxybenzoate. Reaction R01302 (RALTA_A2640), as in step 1 of module M00989.
2. 4-Hydroxybenzoate + all-trans-Polyprenyl diphosphate <=> 4-Hydroxy-3-polyprenylbenzoate. Reaction R05000 (ubiA), as in step 2 of module M00989.
3. 4-Hydroxy-3-polyprenylbenzoate <=> 2-Polyprenylphenol. Reaction R04985 (ubiD, ubiX2), as in step 3 of module M00989.
4. 2-Polyprenylphenol <=> 2-Polyprenyl-6-hydroxyphenol. Reaction R08768. No gene is listed for this step.
5. 2-Polyprenyl-6-hydroxyphenol <=> 2-Polyprenyl-6-methoxyphenol. Reaction R08769 (ubiG), as in step 5 of module M00989.
6. 2-Polyprenyl-6-methoxyphenol <=> 2-Methoxy-6-all-trans-polyprenyl-1,4-benzoquinol. 2-Polyprenyl-6-methoxyphenol + Oxygen <=> 2-Methoxy-6-all-trans-polyprenyl-1,4-benzoquinol + H2O (R12658, EC 1.14.13.-). Catalysed by 2-octaprenyl-6-methoxyphenol hydroxylase: ubiH (RALTA_A0460).
7. 2-Methoxy-6-all-trans-polyprenyl-1,4-benzoquinol <=> 5-Methoxy-2-methyl-3-(all-trans-polyprenyl)benzene-1,4-diol. Reaction R09737 (ubiE), as in step 7 of module M00989.
8. 5-Methoxy-2-methyl-3-(all-trans-polyprenyl)benzene-1,4-diol <=> 3-Demethylubiquinol. 5-Methoxy-2-methyl-3-(all-trans-polyprenyl)benzene-1,4-diol + Reduced acceptor + Oxygen <=> 3-Demethylubiquinol + Acceptor + H2O (R12067, EC 1.14.99.60). Catalysed by 3-demethoxyubiquinol 3-hydroxylase: RALTA_A2739.
9. 3-Demethylubiquinol <=> Ubiquinol. Reaction R12657 (ubiG), as in step 9 of module M00989.

## C5 isoprenoid biosynthesis, non-mevalonate pathway (module M00096, partly present)
1. D-Glyceraldehyde 3-phosphate + Pyruvate <=> 1-Deoxy-D-xylulose 5-phosphate. Pyruvate + D-Glyceraldehyde 3-phosphate <=> 1-Deoxy-D-xylulose 5-phosphate + CO2 (R05636, EC 2.2.1.7). Catalysed by 1-deoxy-D-xylulose-5-phosphate synthase: dxs (RALTA_A2235).
2. 1-Deoxy-D-xylulose 5-phosphate <=> 2-C-Methyl-D-erythritol 4-phosphate. 2-C-Methyl-D-erythritol 4-phosphate + NADP+ <=> 1-Deoxy-D-xylulose 5-phosphate + NADPH + H+ (R05688, EC 1.1.1.267). Catalysed by 1-deoxy-D-xylulose-5-phosphate reductoisomerase: dxr (RALTA_A1685).
3. 2-C-Methyl-D-erythritol 4-phosphate <=> 4-(Cytidine 5'-diphospho)-2-C-methyl-D-erythritol. 2-C-Methyl-D-erythritol 4-phosphate + CTP <=> 4-(Cytidine 5'-diphospho)-2-C-methyl-D-erythritol + Diphosphate (R05633, EC 2.7.7.60). Catalysed by 2-C-methyl-D-erythritol 4-phosphate cytidylyltransferase: ispD (RALTA_A1370).
4. 4-(Cytidine 5'-diphospho)-2-C-methyl-D-erythritol <=> 2-Phospho-4-(cytidine 5'-diphospho)-2-C-methyl-D-erythritol. 4-(Cytidine 5'-diphospho)-2-C-methyl-D-erythritol + ATP <=> 2-Phospho-4-(cytidine 5'-diphospho)-2-C-methyl-D-erythritol + ADP (R05634, EC 2.7.1.148). Catalysed by 4-diphosphocytidyl-2-C-methyl-D-erythritol kinase: ispE (RALTA_A0318).
5. 2-Phospho-4-(cytidine 5'-diphospho)-2-C-methyl-D-erythritol <=> 2-C-Methyl-D-erythritol 2,4-cyclodiphosphate. 2-Phospho-4-(cytidine 5'-diphospho)-2-C-methyl-D-erythritol <=> 2-C-Methyl-D-erythritol 2,4-cyclodiphosphate + CMP (R05637, EC 4.6.1.12). Catalysed by 2-C-methyl-D-erythritol 2,4-cyclodiphosphate synthase: ispF (RALTA_A1371).
6. 2-C-Methyl-D-erythritol 2,4-cyclodiphosphate <=> 1-Hydroxy-2-methyl-2-butenyl 4-diphosphate. 2-C-Methyl-D-erythritol 2,4-cyclodiphosphate + 2 Reduced ferredoxin <=> 1-Hydroxy-2-methyl-2-butenyl 4-diphosphate + H2O + 2 Oxidized ferredoxin (R08689, EC 1.17.7.1). Catalysed by (E)-4-hydroxy-3-methylbut-2-enyl-diphosphate synthase: ispG (RALTA_A1909). Alternatively: 1-Hydroxy-2-methyl-2-butenyl 4-diphosphate + H2O + Oxidized flavodoxin <=> 2-C-Methyl-D-erythritol 2,4-cyclodiphosphate + Reduced flavodoxin (R10859, EC 1.17.7.3). Catalysed by (E)-4-hydroxy-3-methylbut-2-enyl-diphosphate synthase: ispG.
7. 1-Hydroxy-2-methyl-2-butenyl 4-diphosphate <=> Isopentenyl diphosphate. 1-Hydroxy-2-methyl-2-butenyl 4-diphosphate + 2 Reduced ferredoxin + 2 H+ <=> Isopentenyl diphosphate + 2 Oxidized ferredoxin + H2O (R05884, EC 1.17.7.4). Catalysed by 4-hydroxy-3-methylbut-2-en-1-yl diphosphate reductase: ispH (RALTA_A2505), lytB (RALTA_B1952).
8. Isopentenyl diphosphate <=> Dimethylallyl diphosphate. Reaction R01123. No gene is listed for this step.

## Catechol meta-cleavage, catechol => acetyl-CoA / 4-methylcatechol => propanoyl-CoA (module M00569, partly present)
1. Catechol <=> 2-Hydroxymuconate semialdehyde. Reaction R00816. No gene is listed for this step.
2. 2-Hydroxymuconate semialdehyde <=> 2-Hydroxymuconate. Reaction R02762. No gene is listed for this step.
3. 2-Hydroxymuconate <=> gamma-Oxalocrotonate (R03966, EC 5.3.2.6). Catalysed by 4-oxalocrotonate tautomerase: RALTA_A2255, Conserved hypothetical protein (RALTA_A2657).
4. gamma-Oxalocrotonate <=> 2-Hydroxy-2,4-pentadienoate. Reaction R02602. No gene is listed for this step.
5. 2-Hydroxy-2,4-pentadienoate <=> 4-Hydroxy-2-oxopentanoate. 2-Hydroxy-2,4-pentadienoate + H2O <=> 4-Hydroxy-2-oxopentanoate (R02601, EC 4.2.1.80). Catalysed by 2-keto-4-pentenoate hydratase: RALTA_B1077; 2-oxopent-4-enoate/cis-2-oxohex-4-enoate hydratase: mhpD (RALTA_B0401).
6. 4-Hydroxy-2-oxopentanoate <=> Pyruvate + Acetaldehyde. Acetaldehyde + Pyruvate <=> 4-Hydroxy-2-oxopentanoate (R00750, EC 4.1.3.39). Catalysed by 4-hydroxy-2-oxovalerate/4-hydroxy-2-oxohexanoate aldolase: mhpE (RALTA_B0399).
7. Acetaldehyde <=> Acetyl-CoA. Acetaldehyde + CoA + NAD+ <=> Acetyl-CoA + NADH + H+ (R00228, EC 1.2.1.10). Catalysed by acetaldehyde/propanal dehydrogenase: mhpF (RALTA_B0400).
8. New starting compound: 4-Methylcatechol <=> 2-Hydroxy-5-methyl-cis,cis-muconic semialdehyde. Reaction R05295. No gene is listed for this step.
9. 2-Hydroxy-5-methyl-cis,cis-muconic semialdehyde <=> 2-Hydroxy-5-methyl-cis,cis-muconate. Reaction R05353. No gene is listed for this step.
10. 2-Hydroxy-5-methyl-cis,cis-muconate <=> 2-Oxo-5-methyl-cis-muconate (R05389, EC 5.3.2.6). Catalysed by 4-oxalocrotonate tautomerase: RALTA_A2255, Conserved hypothetical protein.
11. 2-Oxo-5-methyl-cis-muconate <=> 2-Hydroxy-cis-hex-2,4-dienoate. Reaction R05374. No gene is listed for this step.
12. 2-Hydroxy-cis-hex-2,4-dienoate <=> 4-Hydroxy-2-oxohexanoic acid. 2-Hydroxy-cis-hex-2,4-dienoate + H2O <=> 4-Hydroxy-2-oxohexanoic acid (R05864, EC 4.2.1.132). Catalysed by 2-oxopent-4-enoate/cis-2-oxohex-4-enoate hydratase: mhpD.
13. 4-Hydroxy-2-oxohexanoic acid <=> Pyruvate + Propanal. Propanal + Pyruvate <=> 4-Hydroxy-2-oxohexanoic acid (R05298, EC 4.1.3.43). Catalysed by 4-hydroxy-2-oxovalerate/4-hydroxy-2-oxohexanoate aldolase: mhpE.
14. Propanal <=> Propanoyl-CoA. Propanal + NAD+ + CoA <=> Propanoyl-CoA + NADH + H+ (R09097, EC 1.2.1.87). Catalysed by acetaldehyde/propanal dehydrogenase: mhpF.

## Phenylacetate degradation, phenylaxetate => acetyl-CoA/succinyl-CoA (module M00878, partly present)
1. Phenylacetic acid <=> Phenylacetyl-CoA. ATP + Phenylacetic acid + CoA <=> AMP + Diphosphate + Phenylacetyl-CoA (R02539, EC 6.2.1.30). Catalysed by phenylacetate-CoA ligase: paaK1 (RALTA_A2765), paaF (RALTA_B1603).
2. Phenylacetyl-CoA <=> 2-(1,2-Epoxy-1,2-dihydrophenyl)acetyl-CoA. Phenylacetyl-CoA + Oxygen + NADPH + H+ <=> 2-(1,2-Epoxy-1,2-dihydrophenyl)acetyl-CoA + H2O + NADP+ (R09838, EC 1.14.13.149). Catalysed by ring-1,2-phenylacetyl-CoA epoxidase subunit PaaA: paaG2 (RALTA_A2973), paaG3 (RALTA_B1609), RALTA_B1641; ring-1,2-phenylacetyl-CoA epoxidase subunit PaaB: paaH2 (RALTA_A2974), paaH3 (RALTA_B1608); ring-1,2-phenylacetyl-CoA epoxidase subunit PaaC: paaI2 (RALTA_A2975), paaI3 (RALTA_B1607); ring-1,2-phenylacetyl-CoA epoxidase subunit PaaD: paaJ2 (RALTA_A2976), paaJ2 (RALTA_B1606); ring-1,2-phenylacetyl-CoA epoxidase subunit PaaE: paaK2 (RALTA_A2977), paaK3 (RALTA_B1605).
3. 2-(1,2-Epoxy-1,2-dihydrophenyl)acetyl-CoA <=> 2-Oxepin-2(3H)-ylideneacetyl-CoA (R09837, EC 5.3.3.18). Catalysed by 2-(1,2-epoxy-1,2-dihydrophenyl)acetyl-CoA isomerase: paaG1 (RALTA_A2763), RALTA_A3047.
4. 2-Oxepin-2(3H)-ylideneacetyl-CoA <=> 3-Oxo-5,6-dehydrosuberyl-CoA semialdehyde. Reaction R09836. No gene is listed for this step.
5. 3-Oxo-5,6-dehydrosuberyl-CoA semialdehyde <=> 3-Oxo-5,6-dehydrosuberyl-CoA. Reaction R09820. No gene is listed for this step.
6. 3-Oxo-5,6-dehydrosuberyl-CoA <=> 5-Carboxy-2-pentenoyl-CoA. 3-Oxo-5,6-dehydrosuberyl-CoA + CoA <=> 5-Carboxy-2-pentenoyl-CoA + Acetyl-CoA (R09839, EC 2.3.1.223). Catalysed by 2-(1,2-epoxy-1,2-dihydrophenyl)acetyl-CoA isomerase: paaG1, RALTA_A3047.
7. 5-Carboxy-2-pentenoyl-CoA <=> (3S)-3-Hydroxyadipyl-CoA. 5-Carboxy-2-pentenoyl-CoA + H2O <=> (3S)-3-Hydroxyadipyl-CoA (R06942, EC 4.2.1.17). Catalysed by enoyl-CoA hydratase: badK.
8. (3S)-3-Hydroxyadipyl-CoA <=> 3-Oxoadipyl-CoA. (3S)-3-Hydroxyadipyl-CoA + NAD+ <=> 3-Oxoadipyl-CoA + NADH + H+ (R06941, EC 1.1.1.157). Catalysed by 3-hydroxybutyryl-CoA dehydrogenase: RALTA_A0220, paaH1 (RALTA_A1087), RALTA_B1463.
9. 3-Oxoadipyl-CoA <=> Succinyl-CoA. Succinyl-CoA + Acetyl-CoA <=> CoA + 3-Oxoadipyl-CoA (R00829, EC 2.3.1.16). Catalysed by acetyl-CoA acyltransferase: RALTA_A0405, fadA.

## De novo pyrimidine biosynthesis, glutamine (+ PRPP) => UMP (module M00051, partly present)
1. L-Glutamine <=> Carbamoyl phosphate. 2 ATP + L-Glutamine + HCO3- + H2O <=> 2 ADP + Orthophosphate + L-Glutamate + Carbamoyl phosphate (R00575, EC 6.3.5.5). Catalysed by carbamoyl-phosphate synthase large subunit: carB (RALTA_A1983); carbamoyl-phosphate synthase small subunit: carA (RALTA_A1985).
2. Carbamoyl phosphate <=> N-Carbamoyl-L-aspartate. Carbamoyl phosphate + L-Aspartate <=> Orthophosphate + N-Carbamoyl-L-aspartate (R01397, EC 2.1.3.2). Catalysed by aspartate carbamoyltransferase catalytic subunit: pyrB (RALTA_A2394).
3. N-Carbamoyl-L-aspartate <=> (S)-Dihydroorotate. (S)-Dihydroorotate + H2O <=> N-Carbamoyl-L-aspartate (R01993, EC 3.5.2.3). Catalysed by dihydroorotase: pyrC (RALTA_A0435), pyrX (RALTA_A2393).
4. (S)-Dihydroorotate <=> Orotate. (S)-Dihydroorotate + Quinone <=> Orotate + Hydroquinone (R01868, EC 1.3.5.2). Catalysed by dihydroorotate dehydrogenase: pyrD (RALTA_A1314).
5. Orotate + 5-Phospho-alpha-D-ribose 1-diphosphate <=> Orotidine 5'-phosphate. Orotidine 5'-phosphate + Diphosphate <=> Orotate + 5-Phospho-alpha-D-ribose 1-diphosphate (R01870, EC 2.4.2.10). Catalysed by orotate phosphoribosyltransferase: pyrE (RALTA_A0168).
6. Orotidine 5'-phosphate <=> UMP. Orotidine 5'-phosphate <=> UMP + CO2 (R00965, EC 4.1.1.23). Catalysed by orotidine-5'-phosphate decarboxylase: pyrF (RALTA_A2631).

## NAD biosynthesis, tryptophan => quinolinate => NAD (module M00912, partly present)
1. L-Tryptophan <=> L-Formylkynurenine. L-Tryptophan + Oxygen <=> L-Formylkynurenine (R00678, EC 1.13.11.11). Catalysed by tryptophan 2,3-dioxygenase: putative Tryptophan 2 (RALTA_A2305).
2. L-Formylkynurenine <=> L-Kynurenine. L-Formylkynurenine + H2O <=> Formate + L-Kynurenine (R01959, EC 3.5.1.9). Catalysed by arylformamidase: RALTA_A2479, RALTA_B0845; arylformamidase: RALTA_A2303.
3. L-Kynurenine <=> 3-Hydroxy-L-kynurenine. Reaction R01960. No gene is listed for this step.
4. 3-Hydroxy-L-kynurenine <=> 3-Hydroxyanthranilate. 3-Hydroxy-L-kynurenine + H2O <=> 3-Hydroxyanthranilate + L-Alanine (R02668, EC 3.7.1.3). Catalysed by kynureninase: RALTA_A2304.
5. 3-Hydroxyanthranilate <=> 2-Amino-3-carboxymuconate semialdehyde. Reaction R02665. No gene is listed for this step.
6. 2-Amino-3-carboxymuconate semialdehyde <=> Quinolinate. Quinolinate + H2O <=> 2-Amino-3-carboxymuconate semialdehyde (R04293). Non-enzymatic.
7. Quinolinate <=> Nicotinate D-ribonucleotide. Reaction R03348 (nadC, RALTA_B0358), as in step 3 of module M00115.
8. Nicotinate D-ribonucleotide <=> Deamino-NAD+. Reaction R03005 (nadD), as in step 4 of module M00115.
9. Deamino-NAD+ <=> NAD+. Reaction R00257 (nadE), as in step 5 of module M00115.

## Thiamine biosynthesis, prokaryotes, AIR (+ DXP/glycine) => TMP/TPP (module M00895, partly present)
1. Sulfur-carrier protein <=> Adenylyl-[sulfur-carrier protein]. Reaction R07459. No gene is listed for this step.
2. Adenylyl-[sulfur-carrier protein] <=> Thiocarboxy-[sulfur-carrier protein]. Reaction R07461. No gene is listed for this step.
3. New starting compound: Glycine <=> Iminoglycine. Glycine + Oxygen <=> Iminoglycine + Hydrogen peroxide (R07463, EC 1.4.3.19). Catalysed by glycine oxidase: thiO (RALTA_A0180).
4. 1-Deoxy-D-xylulose 5-phosphate + Iminoglycine + Thiocarboxy-[sulfur-carrier protein] <=> 2-[(2R,5Z)-2-Carboxy-4-methylthiazol-5(2H)-ylidene]ethyl phosphate. 1-Deoxy-D-xylulose 5-phosphate + Iminoglycine + Thiocarboxy-[sulfur-carrier protein] <=> 2-[(2R,5Z)-2-Carboxy-4-methylthiazol-5(2H)-ylidene]ethyl phosphate + Sulfur-carrier protein + 2 H2O (R10247, EC 2.8.1.10). Catalysed by thiazole synthase: thiG (RALTA_A0182).
5. 2-[(2R,5Z)-2-Carboxy-4-methylthiazol-5(2H)-ylidene]ethyl phosphate <=> 2-(2-Carboxy-4-methylthiazol-5-yl)ethyl phosphate. Reaction R09977. No gene is listed for this step.
6. New starting compound: Aminoimidazole ribotide <=> 4-Amino-2-methyl-5-(phosphooxymethyl)pyrimidine. Aminoimidazole ribotide + S-Adenosyl-L-methionine <=> 4-Amino-2-methyl-5-(phosphooxymethyl)pyrimidine + 5'-Deoxyadenosine + L-Methionine + Formate + CO (R03472, EC 4.1.99.17). Catalysed by phosphomethylpyrimidine synthase: thiC (RALTA_A0179).
7. 4-Amino-2-methyl-5-(phosphooxymethyl)pyrimidine <=> 4-Amino-5-hydroxymethyl-2-methylpyrimidine diphosphate. ATP + 4-Amino-2-methyl-5-(phosphooxymethyl)pyrimidine <=> ADP + 4-Amino-5-hydroxymethyl-2-methylpyrimidine diphosphate (R04509, EC 2.7.4.7). Catalysed by hydroxymethylpyrimidine/phosphomethylpyrimidine kinase: thiD (RALTA_A0187).
8. 4-Amino-5-hydroxymethyl-2-methylpyrimidine diphosphate + 2-(2-Carboxy-4-methylthiazol-5-yl)ethyl phosphate <=> Thiamin monophosphate. 4-Amino-5-hydroxymethyl-2-methylpyrimidine diphosphate + 2-(2-Carboxy-4-methylthiazol-5-yl)ethyl phosphate <=> Thiamin monophosphate + Diphosphate + CO2 (R10712, EC 2.5.1.3). Catalysed by thiamine-phosphate pyrophosphorylase: thiE (RALTA_A0183).
9. Thiamin monophosphate <=> Thiamin diphosphate. ATP + Thiamin monophosphate <=> ADP + Thiamin diphosphate (R00617, EC 2.7.4.16). Catalysed by thiamine-monophosphate kinase: thiL (RALTA_A2628).

## Pyridoxal phosphate biosynthesis, erythrose-4P => pyridoxal-P (module M00124, partly present)
1. D-Erythrose 4-phosphate <=> 4-Phospho-D-erythronate. Reaction R01825. No gene is listed for this step.
2. 4-Phospho-D-erythronate <=> 2-Oxo-3-hydroxy-4-phosphobutanoate. Reaction R04210. No gene is listed for this step.
3. 2-Oxo-3-hydroxy-4-phosphobutanoate <=> O-Phospho-4-hydroxy-L-threonine. O-Phospho-4-hydroxy-L-threonine + 2-Oxoglutarate <=> 2-Oxo-3-hydroxy-4-phosphobutanoate + L-Glutamate (R05085, EC 2.6.1.52). Catalysed by phosphoserine aminotransferase: serC.
4. O-Phospho-4-hydroxy-L-threonine <=> 2-Amino-3-oxo-4-phosphonooxybutyrate. O-Phospho-4-hydroxy-L-threonine + NAD+ <=> 2-Amino-3-oxo-4-phosphonooxybutyrate + NADH + H+ (R05681, EC 1.1.1.262). Catalysed by 4-hydroxythreonine-4-phosphate dehydrogenase: pdxA1 (RALTA_A0469), pdxA2 (RALTA_B0223).
5. 2-Amino-3-oxo-4-phosphonooxybutyrate <=> 3-Amino-2-oxopropyl phosphate. 2-Amino-3-oxo-4-phosphonooxybutyrate <=> 3-Amino-2-oxopropyl phosphate + CO2 (R07406, EC 1.1.1.262). Catalysed by 4-hydroxythreonine-4-phosphate dehydrogenase: pdxA1, pdxA2.
6. 3-Amino-2-oxopropyl phosphate <=> Pyridoxine phosphate. 3-Amino-2-oxopropyl phosphate + 1-Deoxy-D-xylulose 5-phosphate <=> Pyridoxine phosphate + Orthophosphate + 2 H2O (R05838, EC 2.6.99.2). Catalysed by pyridoxine 5-phosphate synthase: pdxJ (RALTA_A2053).
7. Pyridoxine phosphate <=> Pyridoxal phosphate. Pyridoxine phosphate + Oxygen <=> Hydrogen peroxide + Pyridoxal phosphate (R00278, EC 1.4.3.5). Catalysed by pyridoxamine 5'-phosphate oxidase: pdxH (RALTA_A2292).

## Denitrification, nitrate => nitrogen (module M00529, partly present)
1. Nitrate <=> Nitrite. Reaction R00798 (narG, narH, napA2, narI, napA1, napB), as in step 1 of module M00530.
- Alternative to step 1: Nitrate <=> Nitrite. Reaction R03071 (napA1), as in step 1 of module M00530.
2. Nitrite <=> Nitric oxide. Nitric oxide + H2O + Ferricytochrome c <=> Nitrite + Ferrocytochrome c + H+ (R00783, EC 1.7.2.1). Catalysed by nitrite reductase (NO-forming) / hydroxylamine reductase: nirS (RALTA_B2049). Alternatively: Nitric oxide + H2O + Oxidized azurin <=> Nitrite + Reduced azurin + H+ (R00785, EC 1.7.2.1). Catalysed by nitrite reductase (NO-forming) / hydroxylamine reductase: nirS.
3. Nitric oxide <=> Nitrous oxide. 2 Nitric oxide + 2 Ferrocytochrome c + 2 H+ <=> Nitrous oxide + 2 Ferricytochrome c + H2O (R00294, EC 1.7.2.5). Catalysed by nitric oxide reductase subunit B: norB (RALTA_B2087).
4. Nitrous oxide <=> Nitrogen. Reaction R02804. No gene is listed for this step.

## Purine degradation, xanthine => urea (module M00546, partly present)
1. Xanthine <=> Urate. Reaction R02103 (xdhA1, yagR2, yagR1, yagS2, yagS1, xdhA2, xdhB2, yagT2, yagT1), as in step 7 of module M00958.
2. Urate <=> 5-Hydroxyisourate. Urate + NADH + H+ + Oxygen <=> 5-Hydroxyisourate + NAD+ + H2O (R09514, EC 1.14.13.113). Catalysed by FAD-dependent urate hydroxylase: RALTA_A1513.
3. 5-Hydroxyisourate <=> 5-Hydroxy-2-oxo-4-ureido-2,5-dihydro-1H-imidazole-5-carboxylate. 5-Hydroxyisourate + H2O <=> 5-Hydroxy-2-oxo-4-ureido-2,5-dihydro-1H-imidazole-5-carboxylate (R06601, EC 3.5.2.17). Catalysed by 5-hydroxyisourate hydrolase: pucM (RALTA_A0993), RALTA_B0810, RALTA_B0811.
4. 5-Hydroxy-2-oxo-4-ureido-2,5-dihydro-1H-imidazole-5-carboxylate <=> (S)-Allantoin. 5-Hydroxy-2-oxo-4-ureido-2,5-dihydro-1H-imidazole-5-carboxylate <=> (S)-Allantoin + CO2 (R06604, EC 4.1.1.97). Catalysed by 2-oxo-4-hydroxy-4-carboxy-5-ureidoimidazoline decarboxylase: RALTA_A0989, RALTA_B0814.
5. (S)-Allantoin <=> Allantoate. (S)-Allantoin + H2O <=> Allantoate (R02425, EC 3.5.2.5). Catalysed by allantoinase: putative Polysaccharide deacetylase (RALTA_A0990), RALTA_B2203.
6. Allantoate <=> Urea. Reaction R02422. No gene is listed for this step.

## Pyrimidine degradation, uracil => beta-alanine, thymine => 3-aminoisobutanoate (module M00046, partly present)
1. Uracil <=> 5,6-Dihydrouracil. Reaction R00978 or R00977. No gene is listed for this step.
2. 5,6-Dihydrouracil <=> 3-Ureidopropionate. 5,6-Dihydrouracil + H2O <=> 3-Ureidopropionate (R02269, EC 3.5.2.2). Catalysed by dihydropyrimidinase: hyuA (RALTA_A2550).
3. 3-Ureidopropionate <=> beta-Alanine. 3-Ureidopropionate + H2O <=> beta-Alanine + CO2 + Ammonia (R00905, EC 3.5.1.6). Catalysed by beta-ureidopropionase / N-carbamoyl-L-amino-acid hydrolase: RALTA_A1379, RALTA_A1427, RALTA_B1312.
4. New starting compound: Thymine <=> (R)-5,6-Dihydrothymine. Reaction R01415 or R11026. No gene is listed for this step.
5. (R)-5,6-Dihydrothymine <=> (R)-3-Ureidoisobutyrate. (R)-5,6-Dihydrothymine + H2O <=> (R)-3-Ureidoisobutyrate (R03055, EC 3.5.2.2). Catalysed by dihydropyrimidinase: hyuA.
6. (R)-3-Ureidoisobutyrate <=> (R)-3-Amino-2-methylpropanoate. (R)-3-Ureidoisobutyrate + H2O <=> (R)-3-Amino-2-methylpropanoate + CO2 + Ammonia (R04666, EC 3.5.1.6). Catalysed by beta-ureidopropionase / N-carbamoyl-L-amino-acid hydrolase: RALTA_A1379, RALTA_A1427, RALTA_B1312.

## Glucuronate degradation, glucuronate => pyruvate + glyceraldehyde-3P (module M00061, partly present)
1. D-Glucuronate <=> D-Fructuronate. Reaction R01482. No gene is listed for this step.
2. D-Fructuronate <=> D-Mannonate. D-Mannonate + NAD+ <=> D-Fructuronate + NADH + H+ (R02454, EC 1.1.1.57). Catalysed by fructuronate reductase: RALTA_A2838.
3. D-Mannonate <=> 2-Dehydro-3-deoxy-D-gluconate. D-Mannonate <=> 2-Dehydro-3-deoxy-D-gluconate + H2O (R05606, EC 4.2.1.8). Catalysed by mannonate dehydratase: uxuA (RALTA_A1563); mannonate dehydratase: rspA (RALTA_A2840).
4. 2-Dehydro-3-deoxy-D-gluconate <=> 2-Dehydro-3-deoxy-6-phospho-D-gluconate. ATP + 2-Dehydro-3-deoxy-D-gluconate <=> ADP + 2-Dehydro-3-deoxy-6-phospho-D-gluconate (R01541, EC 2.7.1.45). Catalysed by 2-dehydro-3-deoxygluconokinase: RALTA_A2842, kdgK (RALTA_B1123).
5. 2-Dehydro-3-deoxy-6-phospho-D-gluconate <=> Pyruvate + D-Glyceraldehyde 3-phosphate. Reaction R05605 (eda), as in step 4 of module M00008.

## Benzoate degradation, cyclohexanecarboxylic acid =>pimeloyl-CoA (module M00540, partly present)
1. Cyclohexane-1-carboxylate <=> Cyclohexane-1-carbonyl-CoA. Cyclohexane-1-carboxylate + CoA + ATP <=> Cyclohexane-1-carbonyl-CoA + AMP + Diphosphate (R05620, EC 6.2.1.-). Catalysed by cyclohexanecarboxylate-CoA ligase: aliA (RALTA_B1486).
2. Cyclohexane-1-carbonyl-CoA <=> Cyclohex-1-ene-1-carbonyl-CoA. Cyclohexane-1-carbonyl-CoA + Acceptor <=> Cyclohex-1-ene-1-carbonyl-CoA + Reduced acceptor (R05619, EC 1.3.-.-). Catalysed by cyclohexanecarboxyl-CoA dehydrogenase: badJ (RALTA_B1487).
